One subsystem of Path2Models BMID000000142590, a genome-scale metabolic model of Corynebacterium pseudotuberculosis 31: 1 reaction and 1 gene.
The model assigns no subsystems; reactions are grouped by the KEGG pathway of their KEGG reaction, so a group may be only a fragment of its pathway. Arrows are two-way because the pipeline did not curate directions.

1. dTDPglucose 4,6-hydro-lyase, EC 4.2.1.46
   H2O + dTDP-4-dehydro-6-deoxy-alpha-D-glucose <-> dTDP-alpha-D-glucose  (intracellular)
   Genes: Cp31_0242
   KEGG R06513

Subsystem: Biosynthesis of vancomycin group antibiotics